Thiamine metabolism in an organism or community that the file does not name
Subsystem of SRR9220557.asm1 (Gibbons-Lab/2021_microbiome_course_data), a genome-scale metabolic model of an organism or community that the file does not name. It holds 4 reactions and 3 genes.
The model file names no subsystems; reactions are grouped by the subsystem or pathway that their identifiers have in BiGG, VMH, KEGG or MetaCyc, so a group may be only a fragment of its pathway.

1. 4 amino 5 hydroxymethyl 2 methylpyrimidine synthetase
   5-amino-1-(5-phospho-D-ribosyl)imidazole + 2 H+ → 4-Amino-5-hydroxymethyl-2-methylpyrimidine + Glycolaldehyde + Phosphate  (cytosol)
   Genes: k141_14_42
   MetaNetX MNXR95632

2. Thiamin phosphatase, EC 3.1.3.2
   H2O + Thiamin monophosphate → Phosphate + Thiamin  (cytosol)
   MetaNetX MNXR138861

3. Thiamine diphosphokinase, EC 2.7.6.2
   ATP + Thiamin → AMP + H+ + Thiamine diphosphate  (cytosol)
   Genes: k141_13_324
   MetaNetX MNXR138867

4. Thiaminase, EC 3.5.99.2
   H2O + Thiamin → 4-Amino-5-hydroxymethyl-2-methylpyrimidine + 4-Methyl-5-(2-hydroxyethyl)-thiazole + H+  (cytosol)
   Genes: k141_13_213
   MetaNetX MNXR138876